A KEGG organism pathway
Organism: Rhodovulum sp. MB263 (Prokaryotes > Bacteria > Alphaproteobacteria > Rhodovulum)
Projected from a reference pathway through KEGG orthologs, so not all of it need apply to this organism.

## Genes
- B5V46_19280: hypothetical protein [K16703; EC 2.4.-.-]
- B5V46_19375: hypothetical protein [K16703; EC 2.4.-.-]
- B5V46_19260: glycosyl transferase family 2 [K11936; EC 2.4.1.-]
- B5V46_11585: serine O-acetyltransferase [K00640; EC 2.3.1.30]
- B5V46_19310: sugar transferase [K16566]
- B5V46_09035: hypothetical protein [K16566]

Name of this pathway: Exopolysaccharide biosynthesis - Rhodovulum sp. MB263
KEGG pathway rhm00543
Class: Metabolism > Glycan biosynthesis and metabolism

Extracellular polysaccharides or exopolysaccharides (EPS) are diverse macromolecules synthesized by microorganisms and secreted into the surrounding environment. Major parts of biofilms for bacterial communities are formed by exopolysaccharides, such as colonic acid, alginate, Psl polysaccharide, poly-N-acetyl-glucosamine and vibrio polysaccharide. Other examples of EPSs include amylovoran and stewartan in plant-pathogenic bacteria, as well as industrially used xanthan.
